A KEGG organism pathway
Organism: Ligilactobacillus salivarius UCC118 (Prokaryotes > Bacteria > Bacilli > Ligilactobacillus)
Projected from a reference pathway through KEGG orthologs, so not all of it need apply to this organism.

Reactions
  2-Hydroxymuconate <=> gamma-Oxalocrotonate (R03966, EC 5.3.2.6). Catalysed by 4-oxalocrotonate tautomerase: LSL_1005.
  Acetaldehyde => Acetyl-CoA. Acetaldehyde + CoA + NAD+ <=> Acetyl-CoA + NADH + H+ (R00228, EC 1.2.1.10). Catalysed by acetaldehyde dehydrogenase / alcohol dehydrogenase: LSL_1901.
  2-Hydroxy-5-methyl-cis,cis-muconate <=> 2-Oxo-5-methyl-cis-muconate (R05389, EC 5.3.2.6). Catalysed by 4-oxalocrotonate tautomerase: LSL_1005.
  4-Methylbenzyl alcohol => p-Tolualdehyde. 4-Methylbenzyl alcohol + NAD+ <=> p-Tolualdehyde + NADH + H+ (R05282, EC 1.1.1.90). Catalysed by aryl-alcohol dehydrogenase: adhC (LSL_1748).
  2-Methylbenzyl alcohol => 2-Methylbenzaldehyde. 2-Methylbenzyl alcohol + NAD+ <=> 2-Methylbenzaldehyde + NADH + H+ (R05348, EC 1.1.1.90). Catalysed by aryl-alcohol dehydrogenase: adhC.
  3-Methylbenzyl alcohol => 3-Methylbenzaldehyde. 3-Methylbenzyl alcohol + NAD+ <=> 3-Methylbenzaldehyde + NADH + H+ (R05347, EC 1.1.1.90). Catalysed by aryl-alcohol dehydrogenase: adhC.
  Benzyl alcohol => Benzaldehyde. Benzyl alcohol + NAD+ <=> Benzaldehyde + NADH + H+ (R01763, EC 1.1.1.90). Catalysed by aryl-alcohol dehydrogenase: adhC.
  1-Hydroxymethylnaphthalene => 1-Naphthaldehyde. 1-Hydroxymethylnaphthalene + NAD+ <=> 1-Naphthaldehyde + NADH + H+ (R06917, EC 1.1.1.1). Catalysed by acetaldehyde dehydrogenase / alcohol dehydrogenase: LSL_1901.
  (2-Naphthyl)methanol => 2-Naphthaldehyde. (2-Naphthyl)methanol + NAD+ <=> 2-Naphthaldehyde + NADH + H+ (R06927, EC 1.1.1.1). Catalysed by acetaldehyde dehydrogenase / alcohol dehydrogenase: LSL_1901.

This pathway is Degradation of aromatic compounds - Ligilactobacillus salivarius UCC118.
KEGG pathway lsl01220
Class: Pathway map
